Reactions with no subsystem in Bacillus subtilis subsp. subtilis str. 168 (part 1 of 4)
Subsystem of Opt224308_1_SEED_model (taylor-oconnell/gapfilling_metabolic_networks), a genome-scale metabolic model of Bacillus subtilis subsp. subtilis str. 168. It holds 453 reactions and 258 genes.

- H2O + Phosphatidylglycerol dioctadecanoyl <=> ocdca + H+ + 2-Acyl-sn-glycero-3-phosphoglycerol octadecanoyl in the cytosol. Phospholipase A1 (phosphatidylglycerol, n-C18:0) (periplasm) (EC 3.1.1.32), encoded by 0000000.0.peg.0.
- H2O + 2-Acyl-sn-glycero-3-phosphoglycerol octadecanoyl <=> ocdca + H+ + Glycerophosphoglycerol in the cytosol. Lysophospholipase L2 (2-acylglycerophosphoglycerol, n-C18:0) (EC 3.1.1.5), encoded by 0000000.0.peg.3054 or 0000000.0.peg.3054.
- H2O + 1-Acyl-sn-glycero-3-phosphoglycerol octadecanoyl <=> ocdca + H+ + Glycerophosphoglycerol in the cytosol. Lysophospholipase L1 (2-acylglycerophosphoglycerol, n-C18:0) (periplasm) (EC 3.1.1.5), encoded by 0000000.0.peg.3054 or 0000000.0.peg.3054.
- 2-Acyl-sn-glycero-3-phosphoethanolamine (n-C18:0) + H2O <=> ocdca + H+ + Glycerophosphoethanolamine in the cytosol. Lysophospholipase L2 (2-acylglycerophosphoethanolamine, n-C18:0) (EC 3.1.1.5), encoded by 0000000.0.peg.3054 or 0000000.0.peg.3054.
- 2-Acyl-sn-glycero-3-phosphoethanolamine dodecanoyl + H2O <=> H+ + ddca + Glycerophosphoethanolamine in the cytosol. Lysophospholipase L2 (2-acylglycerophosphoethanolamine, n-C12:0) (EC 3.1.1.5), encoded by 0000000.0.peg.3054.
- 2-Acyl-sn-glycero-3-phosphoethanolamine tetradecanoyl + H2O <=> H+ + Myristic acid + Glycerophosphoethanolamine in the cytosol. Lysophospholipase L2 (2-acylglycerophosphoethanolamine, n-C14:0) (EC 3.1.1.5), encoded by 0000000.0.peg.3054.
- H2O + 1-Acyl-sn-glycero-3-phosphoethanolamine tetradecanoyl <=> H+ + Myristic acid + Glycerophosphoethanolamine in the cytosol. Lysophospholipase L1 (2-acylglycerophosphoethanolamine, n-C14:0) (periplasm) (EC 3.1.1.5), encoded by 0000000.0.peg.3054.
- 2-Acyl-sn-glycero-3-phosphoethanolamine (n-C16:0) + H2O <=> H+ + Palmitate + Glycerophosphoethanolamine in the cytosol. Lysophospholipase L2 (2-acylglycerophosphoethanolamine, n-C16:0) (EC 3.1.1.5), encoded by 0000000.0.peg.3054.
- H2O + 2-Acyl-sn-glycero-3-phosphoglycerol hexadecanoyl <=> H+ + Palmitate + Glycerophosphoglycerol in the cytosol. Lysophospholipase L2 (2-acylglycerophosphoglycerol, n-C16:0) (EC 3.1.1.5), encoded by 0000000.0.peg.3054.
- H2O + 1-hexadecanoyl-sn-glycerol 3-phosphate <=> H+ + Glycerol-3-phosphate + Palmitate in the cytosol. Lysophospholipase L1 (2-acylglycerophosphotidate, n-C16:0) (periplasm) (EC 3.1.1.5), encoded by 0000000.0.peg.3054.
- Glycerol-3-phosphate + Octadecenoyl-ACP => ACP + 1-octadec-11-enoyl-sn-glycerol 3-phosphate in the cytosol. glycerol-3-phosphate acyltransferase (C18:1) (EC 2.3.1.15), encoded by 0000000.0.peg.1591 and 0000000.0.peg.1810.
- Octodecanoyl-ACP + CoA <=> ACP + strcoa in the cytosol. stearyl-ACP:[acyl-carrier-protein] transferase (EC 2.3.1.3), encoded by 0000000.0.peg.1592.
- 1-octadecanoyl-sn-glycerol 3-phosphate + strcoa => 1,2-dioctadecanoyl-sn-glycerol 3-phosphate + CoA in the cytosol. stearoyl-1-acylglycerol-3-phosphate O-acyltransferase (EC 2.3.1.51), encoded by 0000000.0.peg.954.
- ATP + 1,2-Diacyl-sn-glycerol dioctadecanoyl <=> 1,2-dioctadecanoyl-sn-glycerol 3-phosphate + ADP in the cytosol. diacylglycerol kinase (n-C18:0) (EC 2.7.1.107), encoded by 0000000.0.peg.2534.
- 1,2-dioctadecanoyl-sn-glycerol 3-phosphate + CTP <=> CDP-1,2-dioctadecanoylglycerol + PPi in the cytosol. CDP-diacylglycerol synthetase (n-C18:0) (EC 2.7.7.41), encoded by 0000000.0.peg.1657.
- CDP-1,2-dioctadecanoylglycerol + L-Serine => H+ + phosphatidylserine dioctadecanoyl + CMP in the cytosol. Phosphatidylserine syntase (n-C18:0) (EC 2.7.8.8), encoded by 0000000.0.peg.228.
- 2 H+ + phosphatidylserine dioctadecanoyl <=> phosphatidylethanolamine dioctadecanoyl + CO2 in the cytosol. Phosphatidylserine decarboxylase (n-C18:0) (EC 4.1.1.65), encoded by 0000000.0.peg.230.
- 40 H2O + 40 ATP + 3.5966e-06 NAD + 3.21316e-06 NADP + 3.11643e-06 CoA + 1.35281e-05 PPi + 3.04081e-06 FAD + 9.67867e-06 Pyridoxal phosphate + 5.9673e-06 S-Adenosyl-L-methionine + 6.88137e-06 AMP + 3.87777e-06 Heme + 4.329e-05 Mn2+ + 5.39898e-06 GDP + 3.663e-05 Zn2+ + 4.57875e-06 GTP + 7.78089e-06 GSH + 7.39426e-06 CMP + 2.48016e-05 Sulfate + 4.96032e-06 CTP + 5.62873e-06 TPP + 3.77929e-05 Cu2+ + 5.95238e-05 Ca2+ + 5.37461e-06 Tetrahydrofolate + 5.93754e-06 CDP + 6.80272e-05 Cl- + 2.6455e-05 Putrescine + 6.57722e-06 GMP + 4.03551e-05 Co2+ + 5.0551e-06 10-Formyltetrahydrofolate + 6.10501e-05 K+ + 6.33232e-06 Riboflavin + 9.92063e-05 Mg + 1.60875e-05 Spermidine + 5.20996e-06 5-Methyltetrahydrofolate + 2.62219e-06 Siroheme + 1.42401e-05 Bactoprenyl diphosphate + 4.2517e-05 Fe2+ + 4.2517e-05 fe3 + 9.86497e-07 tcam + 0.025 DNA + 0.05 mRNA + 0.5 Protein + 6.66933e-06 ACP + 3.39167e-06 2-Demethylmenaquinone 8 + 3.32535e-06 Menaquinone 8 + 1.67336e-05 phosphatidylethanolamine dioctadecanoyl + 6.6387e-06 Peptidoglycan polymer (n subunits) + 1.57353e-06 glycerol teichoic acid (n=45), linked, unsubstituted + 1.13852e-06 glycerol teichoic acid (n=45), linked, D-ala substituted + 8.40653e-07 glycerol teichoic acid (n=45), linked, glucose substituted + 1.73853e-05 Diisoheptadecanoylphosphatidylethanolamine + 1.73853e-05 Dianteisoheptadecanoylphosphatidylethanolamine + 2.84803e-06 Stearoyllipoteichoic acid (n=24), linked, unsubstituted + 2.8654e-06 Isoheptadecanoyllipoteichoic acid (n=24), linked, unsubstituted + 2.8654e-06 Anteisoheptadecanoyllipoteichoic acid (n=24), linked, unsubstituted + 1.54653e-06 Stearoyllipoteichoic acid (n=24), linked, glucose substituted + 1.55164e-06 Isoheptadecanoyllipoteichoic acid (n=24), linked, glucose substituted + 1.55164e-06 Anteisoheptadecanoyllipoteichoic acid (n=24), linked, glucose substituted + 1.38621e-06 Stearoyllipoteichoic acid (n=24), linked, N-acetyl-D-glucosamine + 1.39031e-06 Isoheptadecanoyllipoteichoic acid (n=24), linked, N-acetyl-D-glucosamine + 1.39031e-06 Anteisoheptadecanoyllipoteichoic acid (n=24), linked, N-acetyl-D-glucosamine + 2.08063e-06 Stearoyllipoteichoic acid (n=24), linked, D-alanine substituted + 2.08988e-06 Isoheptadecanoyllipoteichoic acid (n=24), linked, D-alanine substituted + 2.08988e-06 Anteisoheptadecanoyllipoteichoic acid (n=24), linked, D-alanine substituted + 8.54993e-06 Stearoylcardiolipin (B. subtilis) + 8.89047e-06 Isoheptadecanoylcardiolipin (B. subtilis) + 8.89047e-06 Anteisoheptadecanoylcardiolipin (B. subtilis) => 40 ADP + 40 Phosphate + 40 H+ + Biomass + 6.66933e-06 apo-ACP + 1.01914e-05 Peptidoglycan polymer (n-1 subunits) in the cytosol. bio1, no gene assigned.
- Peptidoglycan polymer (n-1 subunits) + Prenol-45n teichoic acid-alanine substituted <=> glycerol teichoic acid (n=45), linked, D-ala substituted + Undecaprenylphosphate in the cytosol. Teichoic acid (D-alanine substituted) export (EC 3.6.3.40), encoded by 0000000.0.peg.3577 and 0000000.0.peg.3578.
- Peptidoglycan polymer (n-1 subunits) + Prenol-45n teichoic acid <=> glycerol teichoic acid (n=45), linked, unsubstituted + Undecaprenylphosphate in the cytosol. Teichoic acid (unsubstituted) export (EC 3.6.3.40), encoded by 0000000.0.peg.3577 and 0000000.0.peg.3578.
- Peptidoglycan polymer (n-1 subunits) + Prenol-45n teichoic acid-glucose substituted <=> glycerol teichoic acid (n=45), linked, glucose substituted + Undecaprenylphosphate in the cytosol. Teichoic acid (glucose substituted) export (EC 3.6.3.40), encoded by 0000000.0.peg.3577 and 0000000.0.peg.3578.
- Peptidoglycan polymer (n-1 subunits) + Undecaprenyl-diphospho-N-acetylmuramoyl--N-acetylglucosamine-L-ala-D-glu-meso-2-6-diaminopimeloyl-D-ala-D-ala <=> Bactoprenyl diphosphate + Peptidoglycan polymer (n subunits) in the cytosol. Peptidoglycan subunit synthesis, encoded by 0000000.0.peg.2236.
- CDP-1,2-dioctadecanoylglycerol + Glycerol-3-phosphate <=> Phosphatidylglycerophosphate dioctadecanoyl + CMP in the cytosol. Phosphatidylglycerol synthase (n-C18:0) (EC 2.7.8.5), encoded by 0000000.0.peg.1695.
- 15-methyl-hexa-decanoyl-ACP + CoA <=> ACP + fa11coa in the cytosol. 15-methyl-hexa-decanoyl-ACP:[acyl-carrier-protein] transferase (EC 2.3.1.0), encoded by 0000000.0.peg.1592.
- Glycerol-3-phosphate + fa11coa => 1-isoheptadecanoyl-sn-glycerol 3-phosphate + CoA in the cytosol. isoheptadecanoyl-glycerol-3-phosphate O-acyltransferase (EC 2.3.1.15), encoded by 0000000.0.peg.1591 and 0000000.0.peg.1810.
- fa11coa + 1-isoheptadecanoyl-sn-glycerol 3-phosphate => 1,2-diisoheptadecanoyl-sn-glycerol 3-phosphate + CoA in the cytosol. isoheptadecanoyl-1-acylglycerol-3-phosphate O-acyltransferase (EC 2.3.1.51), encoded by 0000000.0.peg.954.
- 1,2-diisoheptadecanoyl-sn-glycerol 3-phosphate + CTP <=> CDP-1,2-diisoheptadecanoylglycerol + PPi in the cytosol. isoheptadecanoyl-phosphatidate cytidylyltransferase (EC 2.7.7.41), encoded by 0000000.0.peg.1657.
- CDP-1,2-diisoheptadecanoylglycerol + L-Serine => H+ + Diisoheptadecanoylphosphatidylserine + CMP in the cytosol. isoheptadecanoyl-CDPdiacylglycerol-serine O-phosphatidyltransferase (EC 2.7.8.8), encoded by 0000000.0.peg.228.
- 2 H+ + Diisoheptadecanoylphosphatidylserine <=> Diisoheptadecanoylphosphatidylethanolamine + CO2 in the cytosol. isoheptadecanoyl-phosphatidylserine decarboxylase (EC 4.1.1.65), encoded by 0000000.0.peg.230.
- CDP-1,2-diisoheptadecanoylglycerol + Glycerol-3-phosphate <=> Diisoheptadecanoylphosphatidylglycerophosphate + CMP in the cytosol. isoheptadecanoyl-CDPdiacylglycerol:sn-glycerol-3-phosphate 3-phosphatidyltransferase (EC 2.7.8.5), encoded by 0000000.0.peg.1695.
- H2O + Diisoheptadecanoylphosphatidylglycerophosphate => H+ + Phosphate + Diisoheptadecanoylphosphatidylglycerol in the cytosol. isoheptadecanoyl-Phosphatidylglycerophosphate phosphohydrolase (EC 3.1.3.27), encoded by 0000000.0.peg.0.
- 2 Diisoheptadecanoylphosphatidylglycerol <=> Isoheptadecanoylcardiolipin (B. subtilis) + Glycerol in the cytosol. isoheptadecanoyl-cardiolipin synthase, encoded by 0000000.0.peg.3666 or 0000000.0.peg.3731.
- 2 Phosphatidylglycerol ditetradecanoyl <=> Myristoylcardiolipin (B. subtilis) + Glycerol in the cytosol. myristoyl-cardiolipin synthase, encoded by 0000000.0.peg.3666 or 0000000.0.peg.3731.
- 2 Phosphatidylglycerol dioctadecanoyl <=> Stearoylcardiolipin (B. subtilis) + Glycerol in the cytosol. stearoyl-cardiolipin synthase, encoded by 0000000.0.peg.3666 or 0000000.0.peg.3731.
- 2 Dianteisopentadecanoylphosphatidylglycerol <=> Anteisopentadecanoylcardiolipin (B. subtilis) + Glycerol in the cytosol. anteisopentadecanoyl-cardiolipin synthase, encoded by 0000000.0.peg.3666 or 0000000.0.peg.3731.
- 2 Dianteisoheptadecanoylphosphatidylglycerol <=> Anteisoheptadecanoylcardiolipin (B. subtilis) + Glycerol in the cytosol. anteisoheptadecanoyl-cardiolipin synthase, encoded by 0000000.0.peg.3666 or 0000000.0.peg.3731.
- H2O + Glycerophosphoglycerol <=> Glycerol-3-phosphate + Glycerol in the cytosol. Glycerophosphodiester phosphodiesterase (Glycerophosphoglycerol) (EC 3.1.4.46), encoded by 0000000.0.peg.214 or 0000000.0.peg.962.
- Glycerol-3-phosphate + CDP-1,2-ditetradec-7-enoylglycerol <=> Phosphatidylglycerophosphate ditetradec-7-enoyl + CMP in the cytosol. Phosphatidylglycerol synthase (n-C14:1) (EC 2.7.8.5), encoded by 0000000.0.peg.1695.
- H2O + 1-octadec-11-enoyl-sn-glycerol 3-phosphate <=> octadecenoate + H+ + Glycerol-3-phosphate in the cytosol. Lysophospholipase L1 (2-acylglycerophosphotidate, n-C18:1) (periplasm) (EC 3.1.1.5), encoded by 0000000.0.peg.3054.
- CDP-1,2-dianteisoheptadecanoylglycerol + Glycerol-3-phosphate <=> Dianteisoheptadecanoylphosphatidylglycerophosphate + CMP in the cytosol. anteisoheptadecanoyl-CDPdiacylglycerol:sn-glycerol-3-phosphate 3-phosphatidyltransferase (EC 2.7.8.5), encoded by 0000000.0.peg.1695.
- Dianteisoheptadecanoylphosphatidylglycerophosphate + H2O => Dianteisoheptadecanoylphosphatidylglycerol + H+ + Phosphate in the cytosol. anteisoheptadecanoyl-Phosphatidylglycerophosphate phosphohydrolase (EC 3.1.3.27), encoded by 0000000.0.peg.0.
- Glycerol-3-phosphate + Menaquinone 8 => Menaquinol 8 + Glycerone-phosphate in the cytosol. glycerol-3-phosphate dehydrogenase (menaquinone-8) (EC 1.1.99.5), encoded by 0000000.0.peg.930.
- H2O + Glycerone-phosphate => H+ + Phosphate + Glycerone in the cytosol. Glycerone phosphate phosphohydrolase (alkaline optimum) (EC 3.1.3.1), encoded by 0000000.0.peg.574 or 0000000.0.peg.941.
- Fumarate + Menaquinol 8 <=> Succinate + Menaquinone 8 in the cytosol. fumarate reductase (EC 1.3.99.1), encoded by 0000000.0.peg.2846 and 0000000.0.peg.2847 and 0000000.0.peg.2848.
- Fumarate + 2-Demethylmenaquinol 8 <=> Succinate + 2-Demethylmenaquinone 8 in the cytosol. fumarate reductase (EC 1.3.99.1), encoded by 0000000.0.peg.2846 and 0000000.0.peg.2847 and 0000000.0.peg.2848.
- Succinate + Cystathionine <=> L-Cysteine + O-Succinyl-L-homoserine in the cytosol. O-Succinyl-L-homoserine succinate-lyase (adding cysteine) (EC 2.5.1.48), encoded by 0000000.0.peg.1188.
- H2S2O3 + trdrd + O-Acetyl-L-serine <=> trdox + L-Cysteine + Sulfite + Acetate in the cytosol. cysteine synthase (Thiosulfate) (EC 2.5.1.47), encoded by 0000000.0.peg.3000 or 0000000.0.peg.73.
- ATP + 1-deoxy-D-xylulose5-phosphate + L-Tyrosine + L-Cysteine => 4-Hydroxy-benzylalcohol + AMP + 4-Methyl-5--2-phosphoethyl-thiazole + L-Alanine + H2O + CO2 + PPi in the cytosol. thiazole phosphate synthesis, encoded by 0000000.0.peg.3274.
- H2O + ala-L-asp-L <=> L-Aspartate + L-Alanine in the cytosol. aminopeptidase (EC 3.4.13.18), encoded by 0000000.0.peg.138 or 0000000.0.peg.2450 or 0000000.0.peg.3211 or 0000000.0.peg.769.
- H2O + L-alanylglycine <=> L-Alanine + Glycine in the cytosol. aminopeptidase (EC 3.4.13.18), encoded by 0000000.0.peg.138 or 0000000.0.peg.2450 or 0000000.0.peg.3211 or 0000000.0.peg.769.
- H2O + Gly-Gln <=> L-Glutamine + Glycine in the cytosol. aminopeptidase (EC 3.4.13.18), encoded by 0000000.0.peg.138 or 0000000.0.peg.2450 or 0000000.0.peg.3211 or 0000000.0.peg.769.
- Gly-Leu + H2O <=> L-Leucine + Glycine in the cytosol. Gly-Leu aminopeptidase (EC 3.4.11.2), encoded by 0000000.0.peg.138 or 0000000.0.peg.2450 or 0000000.0.peg.3211 or 0000000.0.peg.769.
- Gly-Met + H2O <=> L-Methionine + Glycine in the cytosol. aminopeptidase (EC 3.4.13.18), encoded by 0000000.0.peg.138 or 0000000.0.peg.2450 or 0000000.0.peg.3211 or 0000000.0.peg.769.
- H2O + NAD + Aminoacetaldehyde <=> 2 H+ + NADH + Glycine in the cytosol. aldehyde dehydrogenase (aminoacetaldehyde, NAD), encoded by 0000000.0.peg.1936 or 0000000.0.peg.3801 or 0000000.0.peg.3888 or 0000000.0.peg.3991 or 0000000.0.peg.735.
- H2O + Gly-Tyr <=> L-Tyrosine + Glycine in the cytosol. Gly-Try aminopeptidase (EC 3.4.11.2), encoded by 0000000.0.peg.138 or 0000000.0.peg.2450 or 0000000.0.peg.3211 or 0000000.0.peg.769.
- gly-asn-L + H2O <=> L-Asparagine + Glycine in the cytosol. aminopeptidase, encoded by 0000000.0.peg.138 or 0000000.0.peg.2450 or 0000000.0.peg.3211 or 0000000.0.peg.769.
- H2O + gly-glu-L <=> L-Glutamate + Glycine in the cytosol. aminopeptidase, encoded by 0000000.0.peg.138 or 0000000.0.peg.2450 or 0000000.0.peg.3211 or 0000000.0.peg.769.
- 10-Formyltetrahydrofolate + ATP + L-Glutamate => H+ + Phosphate + ADP + 10-Formyl-THF-L-glutamate in the cytosol. 10-Formyltetrahydrofolate:L-glutamate ligase (ADP-forming) (EC 6.3.2.17), encoded by 0000000.0.peg.2811.
- 4-Hydroxy-L-glutamate + 2-Oxoglutarate <=> 4-Hydroxy-2-oxoglutarate + L-Glutamate in the cytosol. 4-Hydroxy-L-glutamate:2-oxoglutarate aminotransferase (EC 2.6.1.23), encoded by 0000000.0.peg.2241 or 0000000.0.peg.3775.
- L-3-Cyanoalanine + H+ + L-Glutamate => gamma-Glutamyl-3-aminopropiononitrile + H2O + CO2 in the cytosol. (5-Glutamyl)-peptide:amino-acid 5-glutamyltransferase (EC 2.3.2.2), encoded by 0000000.0.peg.1845 or 0000000.0.peg.3617.
- H2O + ala-L-glu-L <=> L-Glutamate + L-Alanine in the cytosol. aminopeptidase, encoded by 0000000.0.peg.138 or 0000000.0.peg.2450 or 0000000.0.peg.3211 or 0000000.0.peg.769.
- 0.4091 L-Serine + 0.5807 L-Valine + 0.5051 L-Alanine + 0.1028 L-Tryptophan + 0.3329 L-Phenylalanine + 0.2145 L-Methionine + 0.3041 L-Proline + 0.3526 L-Threonine + 0.5107 L-Isoleucine + 0.2097 L-Tyrosine + 0.2801 L-Asparagine + 0.2801 L-Aspartate + 0.1073 L-Cysteine + 0.1546 L-Histidine + 0.6114 L-Lysine + 0.4928 L-Glutamate + 0.4928 L-Glutamine + 0.6555 L-Leucine + 0.3653 L-Arginine + 0.7723 Glycine <=> Protein in the cytosol. Protein synthesis (B. subtilis), encoded by (0000000.0.peg.103 and 0000000.0.peg.104 and 0000000.0.peg.105 and 0000000.0.peg.110 and 0000000.0.peg.111 and 0000000.0.peg.1143 and 0000000.0.peg.13 and 0000000.0.peg.140 and 0000000.0.peg.141 and 0000000.0.peg.142 and 0000000.0.peg.144 and 0000000.0.peg.149 and 0000000.0.peg.150 and 0000000.0.peg.1510 and 0000000.0.peg.1545 and 0000000.0.peg.1575 and 0000000.0.peg.1584 and 0000000.0.peg.1601 and 0000000.0.peg.1606 and 0000000.0.peg.1652 and 0000000.0.peg.1660 and 0000000.0.peg.1671 and 0000000.0.peg.2240 and 0000000.0.peg.2494 and 0000000.0.peg.2529 and 0000000.0.peg.2530 and 0000000.0.peg.2544 and 0000000.0.peg.2558 and 0000000.0.peg.2743 and 0000000.0.peg.2758 and 0000000.0.peg.2759 and 0000000.0.peg.2797 and 0000000.0.peg.2799 and 0000000.0.peg.2812 and 0000000.0.peg.2866 and 0000000.0.peg.2867 and 0000000.0.peg.2888 and 0000000.0.peg.2889 and 0000000.0.peg.2898 and 0000000.0.peg.3035 and 0000000.0.peg.3073 and 0000000.0.peg.3714 and 0000000.0.peg.3740 and 0000000.0.peg.38 and 0000000.0.peg.4056 and 0000000.0.peg.4095 and 0000000.0.peg.4097 and 0000000.0.peg.4112 and 0000000.0.peg.668 and 0000000.0.peg.669 and 0000000.0.peg.67 and 0000000.0.peg.670 and 0000000.0.peg.82 and 0000000.0.peg.92 and 0000000.0.peg.94 and 0000000.0.peg.99) or (0000000.0.peg.103 and 0000000.0.peg.104 and 0000000.0.peg.105 and 0000000.0.peg.110 and 0000000.0.peg.111 and 0000000.0.peg.1143 and 0000000.0.peg.13 and 0000000.0.peg.140 and 0000000.0.peg.141 and 0000000.0.peg.142 and 0000000.0.peg.144 and 0000000.0.peg.149 and 0000000.0.peg.150 and 0000000.0.peg.1510 and 0000000.0.peg.1545 and 0000000.0.peg.1575 and 0000000.0.peg.1584 and 0000000.0.peg.1601 and 0000000.0.peg.1606 and 0000000.0.peg.1652 and 0000000.0.peg.1660 and 0000000.0.peg.1671 and 0000000.0.peg.2240 and 0000000.0.peg.2494 and 0000000.0.peg.2529 and 0000000.0.peg.2530 and 0000000.0.peg.2544 and 0000000.0.peg.2558 and 0000000.0.peg.2743 and 0000000.0.peg.2758 and 0000000.0.peg.2759 and 0000000.0.peg.2797 and 0000000.0.peg.2799 and 0000000.0.peg.2812 and 0000000.0.peg.2866 and 0000000.0.peg.2867 and 0000000.0.peg.2888 and 0000000.0.peg.2889 and 0000000.0.peg.2898 and 0000000.0.peg.3035 and 0000000.0.peg.3714 and 0000000.0.peg.3740 and 0000000.0.peg.38 and 0000000.0.peg.4056 and 0000000.0.peg.4095 and 0000000.0.peg.4097 and 0000000.0.peg.4112 and 0000000.0.peg.668 and 0000000.0.peg.669 and 0000000.0.peg.67 and 0000000.0.peg.670 and 0000000.0.peg.82 and 0000000.0.peg.92 and 0000000.0.peg.94 and 0000000.0.peg.99) or (0000000.0.peg.103 and 0000000.0.peg.104 and 0000000.0.peg.105 and 0000000.0.peg.110 and 0000000.0.peg.111 and 0000000.0.peg.1143 and 0000000.0.peg.13 and 0000000.0.peg.140 and 0000000.0.peg.141 and 0000000.0.peg.142 and 0000000.0.peg.144 and 0000000.0.peg.149 and 0000000.0.peg.150 and 0000000.0.peg.1510 and 0000000.0.peg.1545 and 0000000.0.peg.1575 and 0000000.0.peg.1584 and 0000000.0.peg.1601 and 0000000.0.peg.1606 and 0000000.0.peg.1652 and 0000000.0.peg.1660 and 0000000.0.peg.1671 and 0000000.0.peg.2240 and 0000000.0.peg.2494 and 0000000.0.peg.2529 and 0000000.0.peg.2530 and 0000000.0.peg.2544 and 0000000.0.peg.2558 and 0000000.0.peg.2743 and 0000000.0.peg.2758 and 0000000.0.peg.2759 and 0000000.0.peg.2797 and 0000000.0.peg.2799 and 0000000.0.peg.2812 and 0000000.0.peg.2866 and 0000000.0.peg.2867 and 0000000.0.peg.2888 and 0000000.0.peg.2889 and 0000000.0.peg.3035 and 0000000.0.peg.3073 and 0000000.0.peg.3714 and 0000000.0.peg.3740 and 0000000.0.peg.3762 and 0000000.0.peg.38 and 0000000.0.peg.4056 and 0000000.0.peg.4095 and 0000000.0.peg.4097 and 0000000.0.peg.4112 and 0000000.0.peg.668 and 0000000.0.peg.669 and 0000000.0.peg.67 and 0000000.0.peg.670 and 0000000.0.peg.82 and 0000000.0.peg.92 and 0000000.0.peg.94 and 0000000.0.peg.99) or (0000000.0.peg.103 and 0000000.0.peg.104 and 0000000.0.peg.105 and 0000000.0.peg.110 and 0000000.0.peg.111 and 0000000.0.peg.1143 and 0000000.0.peg.13 and 0000000.0.peg.140 and 0000000.0.peg.141 and 0000000.0.peg.142 and 0000000.0.peg.144 and 0000000.0.peg.149 and 0000000.0.peg.150 and 0000000.0.peg.1510 and 0000000.0.peg.1545 and 0000000.0.peg.1575 and 0000000.0.peg.1584 and 0000000.0.peg.1601 and 0000000.0.peg.1606 and 0000000.0.peg.1652 and 0000000.0.peg.1660 and 0000000.0.peg.1671 and 0000000.0.peg.2240 and 0000000.0.peg.2494 and 0000000.0.peg.2529 and 0000000.0.peg.2530 and 0000000.0.peg.2544 and 0000000.0.peg.2558 and 0000000.0.peg.2743 and 0000000.0.peg.2758 and 0000000.0.peg.2759 and 0000000.0.peg.2797 and 0000000.0.peg.2799 and 0000000.0.peg.2812 and 0000000.0.peg.2866 and 0000000.0.peg.2867 and 0000000.0.peg.2888 and 0000000.0.peg.2889 and 0000000.0.peg.3035 and 0000000.0.peg.3714 and 0000000.0.peg.3740 and 0000000.0.peg.3762 and 0000000.0.peg.38 and 0000000.0.peg.4056 and 0000000.0.peg.4095 and 0000000.0.peg.4097 and 0000000.0.peg.4112 and 0000000.0.peg.668 and 0000000.0.peg.669 and 0000000.0.peg.67 and 0000000.0.peg.670 and 0000000.0.peg.82 and 0000000.0.peg.92 and 0000000.0.peg.94 and 0000000.0.peg.99) or (0000000.0.peg.103 and 0000000.0.peg.104 and 0000000.0.peg.105 and 0000000.0.peg.110 and 0000000.0.peg.111 and 0000000.0.peg.1143 and 0000000.0.peg.13 and 0000000.0.peg.140 and 0000000.0.peg.141 and 0000000.0.peg.142 and 0000000.0.peg.144 and 0000000.0.peg.149 and 0000000.0.peg.150 and 0000000.0.peg.1510 and 0000000.0.peg.1545 and 0000000.0.peg.1575 and 0000000.0.peg.1584 and 0000000.0.peg.1601 and 0000000.0.peg.1606 and 0000000.0.peg.1652 and 0000000.0.peg.1660 and 0000000.0.peg.1671 and 0000000.0.peg.2240 and 0000000.0.peg.2494 and 0000000.0.peg.2529 and 0000000.0.peg.2530 and 0000000.0.peg.2544 and 0000000.0.peg.2558 and 0000000.0.peg.2743 and 0000000.0.peg.2758 and 0000000.0.peg.2759 and 0000000.0.peg.2797 and 0000000.0.peg.2799 and 0000000.0.peg.2812 and 0000000.0.peg.2866 and 0000000.0.peg.2867 and 0000000.0.peg.2888 and 0000000.0.peg.2889 and 0000000.0.peg.2898 and 0000000.0.peg.3035 and 0000000.0.peg.3073 and 0000000.0.peg.3714 and 0000000.0.peg.3740 and 0000000.0.peg.38 and 0000000.0.peg.4056 and 0000000.0.peg.4095 and 0000000.0.peg.4097 and 0000000.0.peg.4112 and 0000000.0.peg.668 and 0000000.0.peg.669 and 0000000.0.peg.67 and 0000000.0.peg.670 and 0000000.0.peg.82 and 0000000.0.peg.92 and 0000000.0.peg.94 and 0000000.0.peg.99) or (0000000.0.peg.103 and 0000000.0.peg.104 and 0000000.0.peg.105 and 0000000.0.peg.110 and 0000000.0.peg.111 and 0000000.0.peg.1143 and 0000000.0.peg.13 and 0000000.0.peg.140 and 0000000.0.peg.141 and 0000000.0.peg.142 and 0000000.0.peg.144 and 0000000.0.peg.149 and 0000000.0.peg.150 and 0000000.0.peg.1510 and 0000000.0.peg.1545 and 0000000.0.peg.1575 and 0000000.0.peg.1584 and 0000000.0.peg.1601 and 0000000.0.peg.1606 and 0000000.0.peg.1652 and 0000000.0.peg.1660 and 0000000.0.peg.1671 and 0000000.0.peg.2240 and 0000000.0.peg.2494 and 0000000.0.peg.2529 and 0000000.0.peg.2530 and 0000000.0.peg.2544 and 0000000.0.peg.2558 and 0000000.0.peg.2743 and 0000000.0.peg.2758 and 0000000.0.peg.2759 and 0000000.0.peg.2797 and 0000000.0.peg.2799 and 0000000.0.peg.2812 and 0000000.0.peg.2866 and 0000000.0.peg.2867 and 0000000.0.peg.2888 and 0000000.0.peg.2889 and 0000000.0.peg.2898 and 0000000.0.peg.3035 and 0000000.0.peg.3714 and 0000000.0.peg.3740 and 0000000.0.peg.38 and 0000000.0.peg.4056 and 0000000.0.peg.4095 and 0000000.0.peg.4097 and 0000000.0.peg.4112 and 0000000.0.peg.668 and 0000000.0.peg.669 and 0000000.0.peg.67 and 0000000.0.peg.670 and 0000000.0.peg.82 and 0000000.0.peg.92 and 0000000.0.peg.94 and 0000000.0.peg.99) or (0000000.0.peg.103 and 0000000.0.peg.104 and 0000000.0.peg.105 and 0000000.0.peg.110 and 0000000.0.peg.111 and 0000000.0.peg.1143 and 0000000.0.peg.13 and 0000000.0.peg.140 and 0000000.0.peg.141 and 0000000.0.peg.142 and 0000000.0.peg.144 and 0000000.0.peg.149 and 0000000.0.peg.150 and 0000000.0.peg.1510 and 0000000.0.peg.1545 and 0000000.0.peg.1575 and 0000000.0.peg.1584 and 0000000.0.peg.1601 and 0000000.0.peg.1606 and 0000000.0.peg.1652 and 0000000.0.peg.1660 and 0000000.0.peg.1671 and 0000000.0.peg.2240 and 0000000.0.peg.2494 and 0000000.0.peg.2529 and 0000000.0.peg.2530 and 0000000.0.peg.2544 and 0000000.0.peg.2558 and 0000000.0.peg.2743 and 0000000.0.peg.2758 and 0000000.0.peg.2759 and 0000000.0.peg.2797 and 0000000.0.peg.2799 and 0000000.0.peg.2812 and 0000000.0.peg.2866 and 0000000.0.peg.2867 and 0000000.0.peg.2888 and 0000000.0.peg.2889 and 0000000.0.peg.3035 and 0000000.0.peg.3073 and 0000000.0.peg.3714 and 0000000.0.peg.3740 and 0000000.0.peg.3762 and 0000000.0.peg.38 and 0000000.0.peg.4056 and 0000000.0.peg.4095 and 0000000.0.peg.4097 and 0000000.0.peg.4112 and 0000000.0.peg.668 and 0000000.0.peg.669 and 0000000.0.peg.67 and 0000000.0.peg.670 and 0000000.0.peg.82 and 0000000.0.peg.92 and 0000000.0.peg.94 and 0000000.0.peg.99) or (0000000.0.peg.103 and 0000000.0.peg.104 and 0000000.0.peg.105 and 0000000.0.peg.110 and 0000000.0.peg.111 and 0000000.0.peg.1143 and 0000000.0.peg.13 and 0000000.0.peg.140 and 0000000.0.peg.141 and 0000000.0.peg.142 and 0000000.0.peg.144 and 0000000.0.peg.149 and 0000000.0.peg.150 and 0000000.0.peg.1510 and 0000000.0.peg.1545 and 0000000.0.peg.1575 and 0000000.0.peg.1584 and 0000000.0.peg.1601 and 0000000.0.peg.1606 and 0000000.0.peg.1652 and 0000000.0.peg.1660 and 0000000.0.peg.1671 and 0000000.0.peg.2240 and 0000000.0.peg.2494 and 0000000.0.peg.2529 and 0000000.0.peg.2530 and 0000000.0.peg.2544 and 0000000.0.peg.2558 and 0000000.0.peg.2743 and 0000000.0.peg.2758 and 0000000.0.peg.2759 and 0000000.0.peg.2797 and 0000000.0.peg.2799 and 0000000.0.peg.2812 and 0000000.0.peg.2866 and 0000000.0.peg.2867 and 0000000.0.peg.2888 and 0000000.0.peg.2889 and 0000000.0.peg.3035 and 0000000.0.peg.3714 and 0000000.0.peg.3740 and 0000000.0.peg.3762 and 0000000.0.peg.38 and 0000000.0.peg.4056 and 0000000.0.peg.4095 and 0000000.0.peg.4097 and 0000000.0.peg.4112 and 0000000.0.peg.668 and 0000000.0.peg.669 and 0000000.0.peg.67 and 0000000.0.peg.670 and 0000000.0.peg.82 and 0000000.0.peg.92 and 0000000.0.peg.94 and 0000000.0.peg.99).
- H2O + Ala-Leu <=> L-Leucine + L-Alanine in the cytosol. aminopeptidase (EC 3.4.13.18), encoded by 0000000.0.peg.138 or 0000000.0.peg.2450 or 0000000.0.peg.3211 or 0000000.0.peg.769.
- H2O + Ala-Gln <=> L-Glutamine + L-Alanine in the cytosol. aminopeptidase (EC 3.4.13.18), encoded by 0000000.0.peg.138 or 0000000.0.peg.2450 or 0000000.0.peg.3211 or 0000000.0.peg.769.
- H2O + N-Acetylmuramoyl-Ala <=> N-Acetyl-D-muramoate + L-Alanine in the cytosol. N-Acetylmuramoyl-Ala amidohydrolase (EC 3.5.1.28), encoded by 0000000.0.peg.2147.
- H2O + Ala-His <=> L-Histidine + L-Alanine in the cytosol. aminopeptidase (EC 3.4.13.18), encoded by 0000000.0.peg.138 or 0000000.0.peg.2450 or 0000000.0.peg.3211 or 0000000.0.peg.769.
- H+ + H2O + met-L-ala-L <=> L-Methionine + L-Alanine in the cytosol. aminopeptidase, encoded by 0000000.0.peg.138 or 0000000.0.peg.2450 or 0000000.0.peg.3211 or 0000000.0.peg.769.
- H2O + ala-L-Thr-L <=> L-Threonine + L-Alanine in the cytosol. aminopeptidase, encoded by 0000000.0.peg.138 or 0000000.0.peg.2450 or 0000000.0.peg.3211 or 0000000.0.peg.769.
- Gly-Cys + H2O <=> L-Cysteine + Glycine in the cytosol. Gly-Cys aminopeptidase (EC 3.4.11.2), encoded by 0000000.0.peg.138 or 0000000.0.peg.2450 or 0000000.0.peg.3211 or 0000000.0.peg.769.
- Gly-Phe + H2O <=> L-Phenylalanine + Glycine in the cytosol. Gly-Phe aminopeptidase (EC 3.4.11.2), encoded by 0000000.0.peg.138 or 0000000.0.peg.2450 or 0000000.0.peg.3211 or 0000000.0.peg.769.
- gly-asp-L + H2O <=> L-Aspartate + Glycine in the cytosol. aminopeptidase (EC 3.4.13.18), encoded by 0000000.0.peg.138 or 0000000.0.peg.2450 or 0000000.0.peg.3211 or 0000000.0.peg.769.
- 2-Demethylmenaquinone 8 + S-Adenosyl-L-methionine => H+ + S-Adenosyl-homocysteine + Menaquinone 8 in the cytosol. S-adenosylmethione:2-demethylmenaquinone methyltransferase, encoded by 0000000.0.peg.2279.
- H+ + S-Adenosyl-homocysteine + 5-Methyltetrahydropteroyltri-L-glutamate <=> Tetrahydropteroyltri-L-glutamate + S-Adenosyl-L-methionine in the cytosol. Methyltransferase (EC 2.1.1.-), encoded by 0000000.0.peg.1320.
- Dethiobiotin + S-Adenosyl-L-methionine + S => 5'-Deoxyadenosine + H+ + L-Methionine + BIOT in the cytosol. Biotin synthase (EC 2.8.1.6), encoded by 0000000.0.peg.3023.
- S-Dihydroorotate + Menaquinone 8 => Orotate + Menaquinol 8 in the cytosol. dihydroorotic acid (menaquinone-8) (EC 1.3.3.1), encoded by 0000000.0.peg.1555 and 0000000.0.peg.1556.